1496.3078.PATRIC.KEGGprot.bhi (csbl/cdifficile_diet_interactions): Glycerolipid metabolism
Organism: an organism or community that the file does not name
7 reactions and 13 genes.
The model file names no subsystems; reactions are grouped by the subsystem or pathway that their identifiers have in BiGG, VMH, KEGG or MetaCyc, so a group may be only a fragment of its pathway.
Identifiers like pob:LPB03_09055 are KEGG genes, often of other species, which seem to stand in for this genome's matching genes.

reaction | equation | compartment | EC | gene rule | PMID
Monoacylglycerol Acylhydrolase | Glyceride + H2O <-> Carboxylic acid + H+ + Glycerol | cytosol | 3.1.1.23, 3.1.1.79 | pob:LPB03_09055 | -
ATP:glycerol 3-phosphotransferase | ATP + Glycerol <-> ADP + H+ + Glycerol-3-phosphate | cytosol | 2.7.1.30 | cdf:CD630_07410 or cdc:CD196_1250 | -
D-Glyceraldehyde:Nad+ Oxidoreductase | H2O + NAD + D-Glyceraldehyde -> NADH + 2 H+ + Glycerate | cytosol | 1.2.1.3 | cdc:CD196_2070 | -
Acyl-Coa:1,2-Diacyl-Sn-Glycerol O-Acyltransferase | Triglyceride + CoA <-> Acyl-CoA + 1,2-Diacyl-sn-glycerol | cytosol | 2.3.1.20 | git:C6V83_02165 | -
UDPglucose:1,2-diacylglycerol 3-D-glucosyltransferase | 1,2-Diacyl-sn-glycerol + UDP-glucose <-> Glcbeta1->3acyl2Gro + UDP | cytosol | 2.4.1.157, 2.4.1.336 | mpz:Marpi_0366 or tnr:Thena_0183 or tur:AT726_09390 or cdc:CD196_1208 or cdf:CD630_00190 | -
Diglucosyl diacylglycerol synthase | UDP-glucose + Glcbeta1->3acyl2Gro <-> Diglucosyl-diacylglycerol + UDP | cytosol | 2.4.1.-, 2.4.1.315 | tur:AT726_09390 or cdc:CD196_1208 or cdf:CD630_00190 | -
ATP:1,2-diacylglycerol 3-phosphotransferase | ATP + 1,2-Diacyl-sn-glycerol <-> 1,2-diacyl-sn-glycerol 3-phosphate + ADP + H+ | cytosol | 2.7.1.107 | pdc:CDIF630_02283 or apr:Apre_0330 or cdf:CD630_24390 | -